iIS312 (mtefagh/sparseQFCA.jl): Pyruvate metabolism
Organism: an organism or community that the file does not name
5 reactions and 10 genes.
The model file names no subsystems; reactions are grouped by the subsystem or pathway that their identifiers have in BiGG, VMH, KEGG or MetaCyc, so a group may be only a fragment of its pathway.

- L-Malate + Nicotinamide adenine dinucleotide -> CO2 + Nicotinamide adenine dinucleotide - reduced + Pyruvate in the mitochondrion. Malic enzyme  NAD   mitochondrial (EC 1.1.1.38, 1.1.1.39), encoded by TCDM_00812.
- Coenzyme A + H+ + Lipoamide C8H15NOS2 + Pyruvate <-> Acetyl-CoA + CO2 + Dihydrolipoamide C8H17NOS2 in the mitochondrion. Pyruvatedehydrogenase(lipoamide), encoded by TCDM_05264 and TCDM_03948 and TCDM_04768.
- Acetyl-CoA [mitochondrion] + 3.02788e-17 ATP C10H12N5O13P3 [cytosol] + 1.38005 Dihydroxyacetone phosphate [peroxisome] + 3.02788e-17 H2O [cytosol] + 7.1318e-14 H+ [extracellular space] + 1.38005 H+ [peroxisome] + 1.38005 Nicotinamide adenine dinucleotide - reduced [peroxisome] + 3.02788e-17 L-Proline [extracellular space] + Succinate [mitochondrion] + 7.1318e-14 L-Threonine [extracellular space] <-> Acetate [mitochondrion] + 3.02788e-17 ADP C10H12N5O10P2 [cytosol] + 1.38005 Glycerol 3-phosphate [peroxisome] + 7.13482e-14 H+ [cytosol] + 1.38005 Nicotinamide adenine dinucleotide [peroxisome] + 3.02788e-17 Phosphate [cytosol] + 3.02788e-17 L-Proline [cytosol] + Succinyl-CoA [mitochondrion] + 7.1318e-14 L-Threonine [cytosol]. Acetatesuccinatecoatransferase, encoded by TCDM_01578 and TCDM_07435.
- Acetate [mitochondrion] + 0.333333 ATP C10H12N5O13P3 [cytosol] + 2 ATP C10H12N5O13P3 [mitochondrion] + Coenzyme A [mitochondrion] + 2 Dihydroxyacetone phosphate [peroxisome] + 0.333333 H2O [cytosol] + H2O [mitochondrion] + 1 H+ [extracellular space] + 2 H+ [peroxisome] + 2 Nicotinamide adenine dinucleotide - reduced [peroxisome] + 0.333333 L-Proline [extracellular space] + 1 L-Threonine [extracellular space] -> Acetyl-CoA [mitochondrion] + 0.333333 ADP C10H12N5O10P2 [cytosol] + 2 ADP C10H12N5O10P2 [mitochondrion] + 2 Glycerol 3-phosphate [peroxisome] + 1.33333 H+ [cytosol] + H+ [mitochondrion] + 2 Nicotinamide adenine dinucleotide [peroxisome] + 0.333333 Phosphate [cytosol] + 2 Phosphate [mitochondrion] + 0.333333 L-Proline [cytosol] + 1 L-Threonine [cytosol]. Acetyl CoA synthetase (EC 6.2.1.1), encoded by TCDM_08350 and TCDM_14420 and TCDM_13977 and TCDM_07435.
- 3.02788e-17 ADP C10H12N5O10P2 [cytosol] + 2-Oxoglutarate [mitochondrion] + L-Alanine [cytosol] + Glycerol 3-phosphate [peroxisome] + 4.59935e-14 H+ [cytosol] + Nicotinamide adenine dinucleotide [peroxisome] + 3.02788e-17 Phosphate [cytosol] + 3.02788e-17 L-Proline [cytosol] + 4.59632e-14 L-Threonine [cytosol] -> 3.02788e-17 ATP C10H12N5O13P3 [cytosol] + Dihydroxyacetone phosphate [peroxisome] + L-Glutamate [mitochondrion] + 3.02788e-17 H2O [cytosol] + 4.59632e-14 H+ [extracellular space] + H+ [peroxisome] + Nicotinamide adenine dinucleotide - reduced [peroxisome] + 3.02788e-17 L-Proline [extracellular space] + Pyruvate [mitochondrion] + 4.59632e-14 L-Threonine [extracellular space]. L alanine transaminase  mitochondrial (EC 2.6.1.2), encoded by TCDM_05026 and TCDM_07435.